Lactobacillus zeae DSM 20178 = KCTC 3804 (Tjmoutinho/Lactobacillus): genome-scale metabolic model of Lacticaseibacillus zeae DSM 20178 = KCTC 3804
File 1423816.3.xml in the GitHub repository Tjmoutinho/Lactobacillus.

The model has 1131 reactions, 1175 metabolites and 625 genes. Metabolites by compartment: cytosol 1070, extracellular 105.
The model file names no subsystems; reactions are grouped by the subsystem or pathway that their identifiers have in BiGG, VMH, KEGG or MetaCyc, so a group may be only a fragment of its pathway.

Subsystems (reactions, genes):
- Reactions with no subsystem: 299, 225
- Transport: 112, 122
- Exchange and demand reactions: 106, 0
- Pyrimidine metabolism: 56, 38
- Purine metabolism: 53, 38
- Glycolysis / Gluconeogenesis: 23, 36
- Glycine, serine and threonine metabolism: 19, 19
- Galactose metabolism: 18, 28
- Amino sugar and nucleotide sugar metabolism: 17, 18
- Histidine metabolism: 14, 14
- Porphyrin and chlorophyll metabolism: 14, 3
- Pentose phosphate pathway: 14, 23
- Pentose and glucuronate interconversions: 13, 14
- Fatty acid biosynthesis: 12, 5
- Folate biosynthesis: 11, 7
- Starch and sucrose metabolism: 11, 14
- Pantothenate and CoA biosynthesis: 11, 8
- Arginine and proline metabolism: 11, 7
- Alanine, aspartate and glutamate metabolism: 11, 11
- Fructose and mannose metabolism: 11, 20
- Cysteine and methionine metabolism: 11, 15
- One carbon pool by folate: 11, 7
- Glycerophospholipid metabolism: 10, 8
- Pyruvate metabolism: 10, 18
- Terpenoid backbone biosynthesis: 9, 9
- Nicotinate and nicotinamide metabolism: 9, 7
- Lysine biosynthesis: 8, 6
- Propanoate metabolism: 8, 12
- Peptidoglycan biosynthesis: 7, 5
- Thiamine metabolism: 7, 8
- Glyoxylate and dicarboxylate metabolism: 7, 6
- Naphthalene degradation: 7, 3
- Ubiquinone and other terpenoid-quinone biosynthesis: 7, 6
- Primary bile acid biosynthesis: 6, 2
- Vitamin B6 metabolism: 6, 4
- Fatty acid elongation: 6, 1
- Inositol phosphate metabolism: 6, 7
- Anthocyanin biosynthesis: 6, 1
- Glutathione metabolism: 5, 7
- Sphingolipid metabolism: 4, 3
- Methane metabolism: 4, 8
- Atrazine degradation: 4, 2
- Retinol metabolism: 4, 3
- Streptomycin biosynthesis: 4, 4
- Valine, leucine and isoleucine degradation: 4, 2
- Tryptophan metabolism: 4, 3
- Phenylalanine metabolism: 3, 6
- Citrate cycle (TCA cycle): 3, 2
- Glycerolipid metabolism: 3, 5
- Geraniol degradation: 3, 1
- Lysine degradation: 3, 2
- Riboflavin metabolism: 3, 2
- Carbon fixation in photosynthetic organisms: 3, 6
- superpathway of chorismate metabolism: 3, 2
- Chloroalkane and chloroalkene degradation: 3, 3
- Drug metabolism - cytochrome P450: 3, 2
- Butanoate metabolism: 3, 4
- Drug metabolism - other enzymes: 3, 3
- D-Glutamine and D-glutamate metabolism: 3, 3
- Limonene and pinene degradation: 2, 1
- glycerol-3-phosphate to cytochrome bo oxidase electron transfer: 2, 1
- beta-Alanine metabolism: 2, 2
- Taurine and hypotaurine metabolism: 2, 3
- Fatty Acid Degradation: 2, 3
- Steroid biosynthesis: 2, 1
- Cyanoamino acid metabolism: 2, 2
- Synthesis and degradation of ketone bodies: 2, 2
- Phenylalanine, tyrosine and tryptophan biosynthesis: 2, 4
- Arachidonic acid metabolism: 2, 1
- Ether lipid metabolism: 2, 1
- Polycyclic aromatic hydrocarbon degradation: 2, 1
- D-Alanine metabolism: 2, 2
- Carotenoid biosynthesis: 2, 2
- Glycosphingolipid biosynthesis - ganglio series: 2, 2
- Zeatin biosynthesis: 2, 1
- long-chain fatty acid activation: 2, 1
- C5-Branched dibasic acid metabolism: 2, 3
- Tyrosine metabolism: 2, 4
- Biosynthesis of siderophore group nonribosomal peptides: 1, 1
- S-adenosyl-L-methionine cycle I: 1, 1
- superpathway of purines degradation in plants: 1, 1
- superpathway of (Kdo)2-lipid A biosynthesis: 1, 1
- (aminomethyl)phosphonate degradation: 1, 1
- Phosphonate and phosphinate metabolism: 1, 1
- 2-deoxy-D-glucose 6-phosphate degradation: 1, 1
- pyruvate fermentation to opines: 1, 1
- fructan biosynthesis: 1, 1
- glycerol degradation I: 1, 2
- citrate lyase activation: 1, 1
- Clavulanic acid biosynthesis: 1, 1
- Aminobenzoate degradation: 1, 1
- Lipoic acid metabolism: 1, 1
- succinoglycan biosynthesis: 1, 1
- Selenocompound metabolism: 1, 2
- Flavone and flavonol biosynthesis: 1, 1
- rubber biosynthesis: 1, 1
- Nitrogen metabolism: 1, 1
- sophoraflavanone G biosynthesis: 1, 1
- galactitol degradation: 1, 2
- glycerol degradation V: 1, 3
- heterolactic fermentation: 1, 2
- ATP biosynthesis: 1, 5
- Lipopolysaccharide biosynthesis: 1, 1
- superpathway of methylglyoxal degradation: 1, 2
- aerobic respiration I (cytochrome c): 1, 1
- dibenzothiophene desulfurization: 1, 2
- lactose degradation II: 1, 1
- ophiobolin F biosynthesis: 1, 1
- Metabolism of xenobiotics by cytochrome P450: 1, 2
- Ascorbate and aldarate metabolism: 1, 1
- L-lysine biosynthesis V: 1, 1
- superpathway of cytosolic glycolysis (plants), pyruvate dehydrogenase and TCA cycle: 1, 1
- Styrene degradation: 1, 1
- sedoheptulose bisphosphate bypass: 1, 2
- pentose phosphate pathway (oxidative branch) I: 1, 5
- 2'-deoxymugineic acid phytosiderophore biosynthesis: 1, 1
- superpathway of pentose and pentitol degradation: 1, 1
- enterobacterial common antigen biosynthesis: 1, 0
- Benzoate degradation: 1, 0
- poly(ribitol phosphate) wall teichoic acid biosynthesis I (B. subtilis): 1, 0
- L-leucine degradation I: 1, 0
- L-isoleucine degradation I: 1, 0

Biomass reaction GramPositiveBiomass auto biomass: 41.2914 ATP + 0.00793966 NAD + 0.00793966 NADP + 0.00793966 CoA + 0.00793966 FAD + 0.00793966 Pyridoxal phosphate + 0.00793966 S-Adenosyl-L-methionine + 0.261005 L-Glutamate + 0.00793966 Heme + 0.00793966 Mn2+ + 0.409331 Glycine + 0.00793966 Zn2+ + 0.267561 L-Alanine + 0.0424026 GTP + 0.323695 L-Lysine + 0.148326 L-Aspartate + 0.00793966 GSH + 0.00793966 Sulfate + 0.193398 L-Arginine + 0.0261242 CTP + 0.261005 L-Glutamine + 0.216753 L-Serine + 0.00793966 TPP + 0.00793966 Cu2+ + 0.113498 L-Methionine + 0.0282247 UTP + 0.00793966 Ca2+ + 0.0544956 L-Tryptophan + 0.176189 L-Phenylalanine + 41.257 H+ + 0.11104 L-Tyrosine + 0.056954 L-Cysteine + 0.00793966 Tetrahydrofolate + 0.00793966 Cl- + 0.34746 L-Leucine + 0.014082 dATP + 0.00793966 Putrescine + 0.0819482 L-Histidine + 0.161028 L-Proline + 0.148326 L-Asparagine + 0.00793966 Co2+ + 0.307716 L-Valine + 0.186842 L-Threonine + 0.00793966 Calomide + 0.00793966 10-Formyltetrahydrofolate + 0.00793966 K+ + 0.00793966 Riboflavin + 0.012792 dGTP + 0.00793966 Mg + 0.00793966 Spermidine + 0.270429 L-Isoleucine + 0.00793966 5-Methyltetrahydrofolate + 0.012792 dCTP + 0.014082 TTP + 0.00793966 Siroheme + 0.00180606 Bactoprenyl diphosphate + 0.00793966 Fe2+ + 0.00793966 fe3 + 0.00180606 tcam + 0.00793966 ACP + 0.00793966 2-Demethylmenaquinone 8 + 0.00793966 Menaquinone 8 + 0.00858713 phosphatidylethanolamine dioctadecanoyl + 0.00858713 Phosphatidylglycerol dioctadecanoyl + 0.00793966 Ubiquinone-8 + 0.00180606 Peptidoglycan polymer (n subunits) + 0.00180606 glycerol teichoic acid (n=45), linked, unsubstituted + 0.00180606 glycerol teichoic acid (n=45), linked, D-ala substituted + 0.00180606 glycerol teichoic acid (n=45), linked, glucose substituted + 0.00858713 Diisoheptadecanoylphosphatidylethanolamine + 0.00858713 Dianteisoheptadecanoylphosphatidylethanolamine + 0.00858713 Diisoheptadecanoylphosphatidylglycerol + 0.00858713 Dianteisoheptadecanoylphosphatidylglycerol + 0.00180606 Stearoyllipoteichoic acid (n=24), linked, unsubstituted + 0.00180606 Isoheptadecanoyllipoteichoic acid (n=24), linked, unsubstituted + 0.00180606 Anteisoheptadecanoyllipoteichoic acid (n=24), linked, unsubstituted + 0.00180606 Stearoyllipoteichoic acid (n=24), linked, glucose substituted + 0.00180606 Isoheptadecanoyllipoteichoic acid (n=24), linked, glucose substituted + 0.00180606 Anteisoheptadecanoyllipoteichoic acid (n=24), linked, glucose substituted + 0.00180606 Stearoyllipoteichoic acid (n=24), linked, N-acetyl-D-glucosamine + 0.00180606 Isoheptadecanoyllipoteichoic acid (n=24), linked, N-acetyl-D-glucosamine + 0.00180606 Anteisoheptadecanoyllipoteichoic acid (n=24), linked, N-acetyl-D-glucosamine + 0.00180606 Stearoyllipoteichoic acid (n=24), linked, D-alanine substituted + 0.00180606 Isoheptadecanoyllipoteichoic acid (n=24), linked, D-alanine substituted + 0.00180606 Anteisoheptadecanoyllipoteichoic acid (n=24), linked, D-alanine substituted + 0.00858713 Stearoylcardiolipin (B. subtilis) + 0.00858713 Isoheptadecanoylcardiolipin (B. subtilis) + 0.00858713 Anteisoheptadecanoylcardiolipin (B. subtilis) + Protein biosynthesis + DNA replication + RNA transcription => 45.354 H2O + 41.257 ADP + 41.2491 Phosphate + 0.184894 PPi + 0.00793966 Dimethylbenzimidazole + 0.00793966 Cobinamide + Biomass + 0.00793966 apo-ACP + 0.00722423 Peptidoglycan polymer (n-1 subunits)